Methionine Metabolism in Komagataella phaffii GS115
Subsystem of P. pastoris model iMT1026 v3 (27410/group-assignment-2021-group-8-malonic-acid-in-k-phaffii), a genome-scale metabolic model of Komagataella phaffii GS115. It holds 17 reactions and 16 genes.

1. cystathione b-lyase, peroxisomal, EC 4.4.1.8
   H2O + L-Cystathionine → Ammonium + Pyruvate + L-Homocysteine  (peroxisome)
   Genes: PAS_chr2-1_0358

2. 5'-methylthioadenosine phosphorylase, EC 2.4.2.28
   Phosphate + 5-Methylthioadenosine → Adenine + 5-Methylthio-5-deoxy-D-ribose 1-phosphate  (cytosol)
   Genes: RPPA05610

3. 5-methylthioribose-1-phosphate isomerase, EC 5.3.1.23
   5-Methylthio-5-deoxy-D-ribose 1-phosphate ⇌ 5-Methylthio-5-deoxy-D-ribulose 1-phosphate  (cytosol)
   Genes: PAS_chr1-4_0545

4. 5-Methylthio-5-deoxy-D-ribulose 1-phosphate dehydratase, EC 4.2.1.109
   5-Methylthio-5-deoxy-D-ribulose 1-phosphate → H2O + 2,3-diketo-5-methylthio-1-phosphopentane  (cytosol)
   Genes: PAS_chr4_0280

5. homoserine O-trans-acetylase, EC 2.3.1.31
   Acetyl-CoA + L-Homoserine → CoA + O-Acetyl-L-homoserine  (cytosol)
   Genes: PAS_chr4_0865

6. O-acetylhomoserine (thiol)-lyase, EC 4.2.99.10
   O-Acetyl-L-homoserine + Methanethiol → H+ + L-Methionine + Acetate  (cytosol)
   Genes: PAS_chr4_0330

7. methionine adenosyltransferase, EC 2.5.1.6
   H2O + ATP + L-Methionine → Diphosphate + Phosphate + S-Adenosyl-L-methionine  (cytosol)
   Genes: PAS_chr3_0876

8. adenosylmethionine decarboxylase, EC 4.1.1.50
   H+ + S-Adenosyl-L-methionine → CO2 + S-Adenosylmethioninamine  (cytosol)
   Genes: PAS_chr2-1_0202

9. diphthine synthase, EC 2.1.1.98
   S-Adenosyl-L-methionine + 2-(3-Carboxy-3-aminopropyl)-L-histidine → H+ + S-Adenosyl-L-homocysteine + 2-[3-Carboxy-3-(methylammonio)propyl]-L-histidine  (cytosol)
   Genes: PAS_chr2-1_0577

10. adenosylhomocysteinase, EC 3.3.1.1
   H2O + S-Adenosyl-L-homocysteine → Adenosine + L-Homocysteine  (cytosol)
   Genes: PAS_chr3_0890

11. 5-methyltetrahydropteroyltriglutamate-homocysteine S-methyltransferase, EC 2.1.1.14
   L-Homocysteine + 5-Methyltetrahydropteroyltri-L-glutamate → L-Methionine + Tetrahydropteroyltri-L-glutamate  (cytosol)
   Genes: PAS_chr2-1_0160

12. methionine synthase, EC 2.1.1.13
   L-Homocysteine + 5-Methyltetrahydrofolate → L-Methionine + Tetrahydrofolate  (cytosol)
   Genes: PAS_chr2-1_0160 or PAS_chr4_0664

13. Cystathionine gamma-synthase, EC 2.5.1.48
   L-Cysteine + O-Acetyl-L-homoserine → H+ + Acetate + L-Cystathionine  (cytosol)
   Genes: PAS_chr2-1_0752

14. cystathionine g-lyase, EC 4.4.1.1
   H2O + L-Cystathionine → Ammonium + L-Cysteine + 2-Oxobutanoate  (cytosol)
   Genes: PAS_chr1-4_0489

15. O-succinylhomoserine lyase (L-cysteine), EC 4.2.99.9
   L-Cysteine + O-Succinyl-L-homoserine → H+ + Succinate + L-Cystathionine  (cytosol)

16. cystathionine b-lyase, EC 4.4.1.8
   H2O + L-Cystathionine → Ammonium + L-Homocysteine + Pyruvate  (cytosol)
   Genes: PAS_chr2-1_0358

17. 2-keto-4-methylthiobutyrate transamination, EC 2.6.1.57
   L-Glutamate + 2-keto-4-methylthiobutyrate → 2-Oxoglutarate + L-Methionine  (cytosol)
   Genes: PAS_chr1-4_0608 or PAS_chr4_0147

Genes: PAS_chr4_0330, PAS_chr2-1_0358, PAS_chr2-1_0160, RPPA05610, PAS_chr2-1_0202, PAS_chr3_0890, PAS_chr1-4_0489, PAS_chr2-1_0577, PAS_chr4_0865, PAS_chr4_0280, PAS_chr3_0876, PAS_chr4_0664, PAS_chr1-4_0545, PAS_chr1-4_0608, PAS_chr4_0147, PAS_chr2-1_0752